One subsystem of Path2Models BMID000000140463, a genome-scale metabolic model of Ralstonia metallidurans (strain CH34 / ATCC 43123 / DSM 2839): 2 reactions and 8 genes.
The model assigns no subsystems; reactions are grouped by the KEGG pathway of their KEGG reaction, so a group may be only a fragment of its pathway. Arrows are two-way because the pipeline did not curate directions.

- 2-oxoglutarate + L-tyrosine zwitterion ⇌ 3-(4-hydroxyphenyl)pyruvate + L-glutamate in the intracellular. L-tyrosine:2-oxoglutarate aminotransferase (EC 2.6.1.1, 2.6.1.5, 2.6.1.57, 2.6.1.9), encoded by Rmet_0717 or Rmet_3247 or Rmet_1018 or Rmet_4927 or MetaCyc_GJ5G_5408_MONOMER or MetaCyc_GJ5G_1061_MONOMER.
- prephenate + NAD(+) ⇌ NADH(2-) + CO(2) + 3-(4-hydroxyphenyl)pyruvate in the intracellular. Prephenate:NAD+ oxidoreductase(decarboxylating) (EC 1.3.1.12, 1.3.1.43, 1.3.1.52), encoded by Rmet_0718 or MetaCyc_GJ5G_748_MONOMER.

Subsystem: Novobiocin biosynthesis